One subsystem of agita_genomic (mishakula-group/Dechloromonas_agitata_GSM), a genome-scale metabolic model of an organism or community that the file does not name: 13 reactions and 13 genes.
The model file names no subsystems; reactions are grouped by the subsystem or pathway that their identifiers have in BiGG, VMH, KEGG or MetaCyc, so a group may be only a fragment of its pathway.

1. 1-(5-phospho-D-ribosyl)-ATP:diphosphate phospho-alpha-D-ribosyl-transferase, EC 2.4.2.17
   ATP0 [agitata_c] + PRPP0 [agitata_c] + 0.01 agitata_ATPPRT_agitata_c lower bound [fraction_reaction] -> H+0 [agitata_c] + PPi0 [agitata_c] + Phosphoribosyl-ATP0 [agitata_c]
   Genes: agitata_NZ_KI912532_1_1774743_1775381

2. L-Histidinol:NAD+ oxidoreductase, EC 1.1.1.23
   L-Histidinol0 [agitata_c] + NAD0 [agitata_c] + 0.01 agitata_rxn02159_agitata_c0_agitata_c upper bound [fraction_reaction] <-> L-Histidinal0 [agitata_c] + H+0 [agitata_c] + NADH0 [agitata_c] + 0.01 agitata_rxn02159_agitata_c0_agitata_c lower bound [fraction_reaction]
   Genes: agitata_NZ_KI912532_1_1775395_1776690

3. L-histidinal:NAD+ oxidoreductase, EC 1.1.1.23
   L-Histidinal0 [agitata_c] + H2O0 [agitata_c] + NAD0 [agitata_c] + 0.01 agitata_rxn00863_agitata_c0_agitata_c upper bound [fraction_reaction] -> 2 H+0 [agitata_c] + L-Histidine0 [agitata_c] + NADH0 [agitata_c]
   Genes: agitata_NZ_KI912532_1_1775395_1776690

4. R04558, EC 4.3.2.10
   AICAR0 [agitata_c] + D-erythro-imidazol-glycerol-phosphate0 [agitata_c] + L-Glutamate0 [agitata_c] + 2 H+0 [agitata_c] + 0.01 agitata_IG3PS_agitata_c upper bound [fraction_reaction] <-> L-Glutamine0 [agitata_c] + phosphoribulosylformimino-AICAR-phosphate0 [agitata_c] + 0.01 agitata_IG3PS_agitata_c lower bound [fraction_reaction]
   Genes: agitata_NZ_KI912532_1_1779563_1780186 and agitata_NZ_KI912532_1_1780976_1781731

5. N-(5'-Phospho-D-ribosylformimino)-5-amino-1- (5''-phospho-D-ribosyl)-4-imidazolecarboxamide ketol-isomerase, EC 5.3.1.16
   H+0 [agitata_c] + phosphoribosylformiminoaicar-phosphate0 [agitata_c] + 0.01 agitata_PRICIh_agitata_c upper bound [fraction_reaction] <-> phosphoribulosylformimino-AICAR-phosphate0 [agitata_c] + 0.01 agitata_PRICIh_agitata_c lower bound [fraction_reaction]
   Genes: agitata_NZ_KI912532_1_1780224_1780973

6. 3-Methylimidazole acetaldehyde:NAD+ oxidoreductase, EC 1.2.1.5
   Methylimidazoleacetaldehyde0 [agitata_c] + H2O0 [agitata_c] + NAD0 [agitata_c] + 0.01 agitata_rxn03400_agitata_c0_agitata_c upper bound [fraction_reaction] <-> Methylimidazoleacetate0 [agitata_c] + 2 H+0 [agitata_c] + NADH0 [agitata_c] + 0.01 agitata_rxn03400_agitata_c0_agitata_c lower bound [fraction_reaction]
   Genes: agitata_NZ_KI912532_1_1338042_1336594 or agitata_NZ_KI912532_1_1972421_1970919

7. Nalpha-(beta-alanyl)-L-histidine hydrolase, EC 3.4.13.18
   Carnosine0 [agitata_c] + H2O0 [agitata_c] + 0.01 agitata_rxn00865_agitata_c0_agitata_c upper bound [fraction_reaction] <-> beta-Alanine0 [agitata_c] + L-Histidine0 [agitata_c] + 0.01 agitata_rxn00865_agitata_c0_agitata_c lower bound [fraction_reaction]
   Genes: agitata_NZ_KI912532_1_2873919_2872486

8. Phosphoribosyl-ATP pyrophosphohydrolase, EC 3.6.1.31
   H2O0 [agitata_c] + Phosphoribosyl-ATP0 [agitata_c] + 0.01 agitata_PRADPh_agitata_c upper bound [fraction_reaction] -> 2 H+0 [agitata_c] + PPi0 [agitata_c] + Phosphoribosyl-AMP0 [agitata_c]

9. 1-(5-phospho-D-ribosyl)-AMP 1,6-hydrolase, EC 3.5.4.19
   H2O0 [agitata_c] + Phosphoribosyl-AMP0 [agitata_c] + 0.01 agitata_PRACHh_agitata_c upper bound [fraction_reaction] <-> phosphoribosylformiminoaicar-phosphate0 [agitata_c] + 0.01 agitata_PRACHh_agitata_c lower bound [fraction_reaction]
   Genes: agitata_NZ_KI912532_1_1781734_1782129

10. 5-Amino-2-oxopentanoate:2-oxoglutarate aminotransferase, EC 2.6.1.9
   2-Oxoglutarate0 [agitata_c] + L-histidinol-phosphate0 [agitata_c] + 0.01 agitata_AOOA_agitata_c upper bound [fraction_reaction] <-> L-Glutamate0 [agitata_c] + imidazole acetol-phosphate0 [agitata_c] + 0.01 agitata_AOOA_agitata_c lower bound [fraction_reaction]
   Genes: agitata_NZ_KI912532_1_1778870_1777818 or agitata_NZ_KI912532_1_3331582_3330539

11. D-erythro-1-(Imidazol-4-yl)glycerol 3-phosphate hydro-lyase, EC 4.2.1.19
   D-erythro-imidazol-glycerol-phosphate0 [agitata_c] + 0.01 agitata_IGPDH_agitata_c upper bound [fraction_reaction] -> H2O0 [agitata_c] + imidazole acetol-phosphate0 [agitata_c]
   Genes: agitata_NZ_KI912532_1_1778952_1779533

12. L-Histidinol:NAD+ oxidoreductase, EC 1.1.1.23
   H2O0 [agitata_c] + L-Histidinol0 [agitata_c] + 2 NAD0 [agitata_c] + 0.01 agitata_HDH_agitata_c upper bound [fraction_reaction] -> 3 H+0 [agitata_c] + L-Histidine0 [agitata_c] + 2 NADH0 [agitata_c]
   Genes: agitata_NZ_KI912532_1_1775395_1776690

13. L-Histidinol-phosphate phosphohydrolase, EC 3.1.3.15
   H2O0 [agitata_c] + L-histidinol-phosphate0 [agitata_c] + 0.01 agitata_HISTP_agitata_c upper bound [fraction_reaction] -> L-Histidinol0 [agitata_c] + Phosphate0 [agitata_c]
   Genes: agitata_NZ_KI912532_1_3525582_3526247

Subsystem: Histidine metabolism